AGORA2 Helicobacter pylori GAM239Bi: CoA synthesis
Organism: Helicobacter pylori GAM239Bi
11 reactions and 10 genes.
Reactions are grouped by the subsystem they have in other AGORA2 strains.

1. acyl-carrier protein synthase (ACPS1), EC 2.7.8.7
   apoprotein + Coenzyme A → acyl carrier protein + proton + adenosine 3,5-bismonophosphate(4-)  (cytoplasm)
   Genes: HMPREF1406_RS08395
   MetaNetX MNXR81542

2. 3-methyl-2-oxobutanoate hydroxymethyltransferase (MOHMT), EC 2.1.2.11
   3-methyl-2-oxobutanoate + Water + 5,10-Methylenetetrahydrofolate → 2-Dehydropantoate + 5,6,7,8-Tetrahydrofolate  (cytoplasm)
   Genes: 1159034.3.1228.peg
   MetaNetX MNXR3626

3. 2 dehydropantoate 2 reductase (DPRr), EC 1.1.1.169
   2-Dehydropantoate + proton + Nicotinamide adenine dinucleotide phosphate - reduced ⇌ Nicotinamide adenine dinucleotide phosphate + (R)-Pantoate  (cytoplasm)
   Genes: HMPREF1406_RS05970 or WP_025454244.1
   MetaNetX MNXR1788

4. pantothenate synthase (PANTS), EC 6.3.2.1
   beta-alanine + ATP + (R)-Pantoate → AMP + proton + (R)-Pantothenate + Diphosphate  (cytoplasm)
   Genes: 1159034.3.1546.peg
   MetaNetX MNXR4088

5. Pantothenate Kinase (PNTK), EC 2.7.1.33
   ATP + (R)-Pantothenate → D-4-Phosphopantothenate + ADP + proton  (cytoplasm)
   Genes: 1159034.3.544_9.peg
   Rhea 16376; KEGG R03018; MetaNetX MNXR103050

6. Phosphopantothenate-Cysteine Ligase (PPNCL3), EC 6.3.2.-, 6.3.2.5
   D-4-Phosphopantothenate + ATP + L-cysteine → N-((R)-4-Phosphopantothenoyl)-L-cysteine + AMP + proton + Diphosphate  (cytoplasm)
   Genes: HMPREF1406_RS08230
   Rhea 25159; KEGG R04230; MetaNetX MNXR103120

7. Phosphopantothenoylcysteine Decarboxylase (PPCDC), EC 4.1.1.36
   N-((R)-4-Phosphopantothenoyl)-L-cysteine + proton → Carbon dioxide + Pantetheine 4-phosphate  (cytoplasm)
   Genes: 1159034.3.366.peg
   Rhea 16796; KEGG R03269; MetaNetX MNXR103098

8. Phosphopantetheine Adenylyltransferase (Ec 2.7.7.3) (PTPAT)
   ATP + proton + Pantetheine 4-phosphate → Dephospho-CoA + Diphosphate  (cytoplasm)
   Genes: 1159034.3.622_15.peg
   MetaNetX MNXR4514

9. Dephospho Coenzyme A Kinase (DPCOAK), EC 2.7.1.24
   ATP + Dephospho-CoA → ADP + Coenzyme A + proton  (cytoplasm)
   Genes: 1159034.3.376_12.peg
   Rhea 18248; KEGG R00130; MetaNetX MNXR97762

10. ATP:Pantothenate 4-Phosphotransferase (r0578), EC 2.7.1.33
   ATP + pantetheine ⇌ ADP + proton + Pantetheine 4-phosphate  (cytoplasm)
   Genes: 1159034.3.544_9.peg
   MetaNetX MNXR5843

11. (R)-4-Phosphopantothenate:L-Cysteine Ligase Ec:6.3.2.5 (r0671)
   D-4-Phosphopantothenate + CTP + L-cysteine → N-((R)-4-Phosphopantothenoyl)-L-cysteine + CMP + proton + Diphosphate  (cytoplasm)
   Genes: 1159034.3.366.peg
   MetaNetX MNXR4400

Genes: HMPREF1406_RS08395, 1159034.3.376_12.peg, HMPREF1406_RS05970, WP_025454244.1, 1159034.3.1228.peg, 1159034.3.1546.peg, 1159034.3.544_9.peg, 1159034.3.366.peg, HMPREF1406_RS08230, 1159034.3.622_15.peg